One subsystem of faecalibacterium_taiwanense (brovolia/bacmodel), a genome-scale metabolic model of Faecalibacterium taiwanense: 7 reactions and 5 genes.

reaction | equation | compartment | EC | gene rule | PMID
ATP:L-aspartate 4-phosphotransferase | ATP + L-Aspartate ⇌ ADP + 4-Phospho-L-aspartate | cytosol | 2.7.2.4 | scaffold7_size177181_29 | -
L-Aspartate-4-semialdehyde:NADP+ oxidoreductase (phosphorylating) | Phosphate + NADP + L-Aspartate4-semialdehyde ⇌ H+ + NADPH + 4-Phospho-L-aspartate | cytosol | 1.2.1.11 | scaffold3_size318724_242 | -
L-Homoserine:NAD+ oxidoreductase | H+ + NADH + L-Aspartate4-semialdehyde → NAD + L-Homoserine | cytosol | 1.1.1.3 | scaffold7_size177181_31 | -
ATP:L-homoserine O-phosphotransferase | ATP + L-Homoserine → H+ + ADP + O-Phospho-L-homoserine | cytosol | 2.7.1.39 | scaffold7_size177181_30 | -
O-phospho-L-homoserine phosphate-lyase (adding water;L-threonine-forming) | H2O + O-Phospho-L-homoserine ⇌ Phosphate + L-Threonine | cytosol | 4.2.3.1 | scaffold3_size318724_94 | -
L-Homoserine:NADP+ oxidoreductase | H+ + NADPH + L-Aspartate4-semialdehyde → NADP + L-Homoserine | cytosol | 1.1.1.3 | scaffold7_size177181_31 | -
O-Phospho-4-hydroxy-L-threonine phospho-lyase (adding water) | H2O + 4-(Phosphonooxy)-threonine ⇌ Phosphate + 4-Hydroxy-L-threonine | cytosol | 4.2.3.1 | scaffold3_size318724_94 | -

Genes: scaffold7_size177181_29, scaffold3_size318724_94, scaffold7_size177181_30, scaffold7_size177181_31, scaffold3_size318724_242

Subsystem: THRBIOSYN-GS